Pathway: Metabolic pathways - Gambusia affinis (western mosquitofish) (part 14 of 14)
KEGG pathway gaf01100
Organism: Gambusia affinis (western mosquitofish) (Eukaryotes > Animals > Fishes > other Teleostei)
The steps and any description are KEGG's general ones. This genome's genes are matched to them by orthology.

Further reactions:
  9-cis-Retinol <=> 9-cis-Retinal. 9-cis-Retinol + NAD+ <=> 9-cis-Retinal + NADH + H+ (R08382, EC 1.1.1.315). Catalysed by 11-cis-retinol dehydrogenase / 3alpha-hydroxysteroid dehydrogenase: rdh5.
  9-cis-Retinal <=> 9-cis-Retinoic acid. 9-cis-Retinal + Oxygen + H2O <=> 9-cis-Retinoic acid + Hydrogen peroxide (R08384, EC 1.2.3.1). Catalysed by aldehyde oxidase: aox6.
  9-cis-Retinal <=> 9-cis-Retinoic acid. 9-cis-Retinal + NAD+ + H2O <=> 9-cis-Retinoic acid + NADH + H+ (R08385, EC 1.2.1.36). Catalysed by retinal dehydrogenase: aldh1a2, aldh1a3.
  9-cis-Retinol <=> 9-cis-Retinal. 9-cis-Retinol + NADP+ <=> 9-cis-Retinal + NADPH + H+ (R08383, EC 1.1.1.-). Catalysed by dehydrogenase/reductase SDR family member 4: dhrs4; retinol dehydrogenase 12: si:ch211-107o10.3, rdh12l, 122824538, 122824539, crdhl, 122835747, rdh12.
  Allopregnanolone <=> 5alpha-Pregnane-3alpha,17alpha-diol-20-one. Allopregnanolone + [Reduced NADPH---hemoprotein reductase] + Oxygen <=> 5alpha-Pregnane-3alpha,17alpha-diol-20-one + [Oxidized NADPH---hemoprotein reductase] + H2O (R13213, EC 1.14.14.19). Catalysed by steroid 17alpha-monooxygenase / 17alpha-hydroxyprogesterone deacetylase: 122820816, cyp17a1.
  N-Acetyl-D-galactosamine <=> N-Acetyl-alpha-D-galactosamine 1-phosphate. N-Acetyl-D-galactosamine + ATP <=> N-Acetyl-alpha-D-galactosamine 1-phosphate + ADP (R08967, EC 2.7.1.157). Catalysed by N-acetylgalactosamine kinase: galk2 (122835901).
  Links Long-chain acyl-CoA and CoA. Long-chain acyl-CoA + H2O <=> Long-chain fatty acid + CoA (R09450, EC 3.1.2.2). Catalysed by acyl-coenzyme A thioesterase 1/2/4: 122826424, 122836029, 122841278, 122841279; acyl-coenzyme A thioesterase THEM4: them4 (122831227); acyl-coenzyme A thioesterase 7: acot7; acyl-coenzyme A thioesterase MBLAC2: mblac2 (122828878).
  Prostaglandin F2alpha <=> Prostaglandin H2. Thioredoxin + Prostaglandin H2 <=> Thioredoxin disulfide + Prostaglandin F2alpha (R09506, EC 1.11.1.20). Catalysed by prostamide/prostaglandin F2alpha synthase: prxl2b (122834478).
  FADH2 <=> FAD. FAD + NADPH + H+ <=> FADH2 + NADP+ (R09520, EC 1.5.1.30). Catalysed by biliverdin reductase / flavin reductase: blvrb.
  Phosphatidylinositol-3,4,5-trisphosphate <=> 1-Phosphatidyl-1D-myo-inositol 3,4-bisphosphate. Phosphatidylinositol-3,4,5-trisphosphate + H2O <=> 1-Phosphatidyl-1D-myo-inositol 3,4-bisphosphate + Orthophosphate (R09827, EC 3.1.3.36, 3.1.3.86). Catalysed by inositol polyphosphate 5-phosphatase INPP5B/F: inpp5b, ocrl; phosphatidylinositol-3,4,5-trisphosphate 5-phosphatase 1: inpp5d (122838280); phosphatidylinositol-3,4,5-trisphosphate 5-phosphatase 2: inppl1a (122832943), inppl1b (122837097); inositol polyphosphate 5-phosphatase INPP5E: inpp5e; synaptojanin: synj1.
  Leukotriene C4 <=> Leukotriene D4. Leukotriene C4 + H2O <=> Leukotriene D4 + L-Glutamate (R09875, EC 3.4.19.14). Catalysed by gamma-glutamyltranspeptidase / glutathione hydrolase / leukotriene-C4 hydrolase: ggt5b, ggt1b, ggt5a, ggt1a.
  2,3-Epoxymenaquinone <=> Menaquinol. 2,3-Epoxymenaquinone + Gla protein + H2O <=> Menaquinol + Gla protein precursor + CO2 + Oxygen (R09991, EC 4.1.1.90). Catalysed by vitamin K-dependent gamma-carboxylase: ggcx.
  2,3-Epoxymenaquinone <=> Menaquinone. 2,3-Epoxymenaquinone + Dithiothreitol <=> Menaquinone + Oxidized dithiothreitol + H2O (R09992, EC 1.17.4.4). Catalysed by vitamin-K-epoxide reductase (warfarin-sensitive): vkorc1, vkorc1l1.
  Linamarin <=> Acetone cyanohydrin. Linamarin + H2O <=> Acetone cyanohydrin + beta-D-Glucose (R10040, EC 3.2.1.21). Catalysed by beta-glucosidase: gba3.
  N-Acetylaspartylglutamate <=> N-Acetyl-L-aspartate. ATP + N-Acetyl-L-aspartate + L-Glutamate <=> ADP + Orthophosphate + N-Acetylaspartylglutamate (R10678, EC 6.3.2.41). Catalysed by beta-citrylglutamate/N-acetylaspartylglutamate synthase: rimkla.
  Very-long-chain (3R)-3-hydroxyacyl-CoA <=> Very-long-chain 3-oxoacyl-CoA. Very-long-chain (3R)-3-hydroxyacyl-CoA + NADP+ <=> Very-long-chain 3-oxoacyl-CoA + NADPH + H+ (R10826, EC 1.1.1.330). Catalysed by 17beta-estradiol 17-dehydrogenase / very-long-chain 3-oxoacyl-CoA reductase: hsd17b12b, hsd17b12a, 122845150, 122845151.
  Very-long-chain (3R)-3-hydroxyacyl-CoA <=> Very-long-chain trans-2,3-dehydroacyl-CoA. Very-long-chain (3R)-3-hydroxyacyl-CoA <=> Very-long-chain trans-2,3-dehydroacyl-CoA + H2O (R10827, EC 4.2.1.134). Catalysed by very-long-chain (3R)-3-hydroxyacyl-CoA dehydratase: hacd4 (122820410), hacd1 (122824534), hacd3 (122835033), hacd2 (122840443), 122845396.
  1-Phosphatidyl-1D-myo-inositol 3,5-bisphosphate <=> 1-Phosphatidyl-1D-myo-inositol 5-phosphate. 1-Phosphatidyl-1D-myo-inositol 3,5-bisphosphate + H2O <=> 1-Phosphatidyl-1D-myo-inositol 5-phosphate + Orthophosphate (R10928, EC 3.1.3.95). Catalysed by myotubularin: mtm1; myotubularin-related protein 1/2: mtmr1a (122820475), mtmr2 (122845139); myotubularin-related protein 3/4: mtmr3 (122828832), mtmr4 (122845227); myotubularin-related protein 6/7/8: mtmr6 (122824278), mtmr7b (122828935), mtmr7a (122837266); myotubularin-related protein 14: mtmr14 (122833821).
  1-Phosphatidyl-1D-myo-inositol 5-phosphate <=> 1-Phosphatidyl-D-myo-inositol 4,5-bisphosphate. ATP + 1-Phosphatidyl-1D-myo-inositol 5-phosphate <=> ADP + 1-Phosphatidyl-D-myo-inositol 4,5-bisphosphate (R05803, EC 2.7.1.149). Catalysed by 1-phosphatidylinositol-5-phosphate 4-kinase: pip4k2aa (122823925), 122829044, 122834200, pip4k2ca (122835390).
  (S)-2-Aminobutanoate <=> 2-Oxobutanoate. (S)-2-Aminobutanoate + 2-Oxoglutarate <=> 2-Oxobutanoate + L-Glutamate (R10991, EC 2.6.1.42). Catalysed by branched-chain amino acid aminotransferase: 122822617, 122826806.
  (S)-2-Aminobutanoate <=> 2-Oxobutanoate. L-Alanine + 2-Oxobutanoate <=> Pyruvate + (S)-2-Aminobutanoate (R10992, EC 2.6.1.44). Catalysed by alanine-glyoxylate transaminase / (R)-3-amino-2-methylpropionate-pyruvate transaminase: agxt2.
  (S)-2-Aminobutanoate <=> gamma-L-Glutamyl-L-2-aminobutyrate. ATP + L-Glutamate + (S)-2-Aminobutanoate <=> ADP + Orthophosphate + gamma-L-Glutamyl-L-2-aminobutyrate (R10993, EC 6.3.2.2). Catalysed by glutamate---cysteine ligase catalytic subunit: gclc; glutamate---cysteine ligase regulatory subunit: gclm.
  gamma-L-Glutamyl-L-2-aminobutyrate <=> Ophthalmate. ATP + gamma-L-Glutamyl-L-2-aminobutyrate + Glycine <=> ADP + Orthophosphate + Ophthalmate (R10994, EC 6.3.2.3). Catalysed by glutathione synthase: gss.
  1-Phosphatidyl-1D-myo-inositol 3,5-bisphosphate <=> 1-Phosphatidyl-1D-myo-inositol 3-phosphate. 1-Phosphatidyl-1D-myo-inositol 3,5-bisphosphate + H2O <=> 1-Phosphatidyl-1D-myo-inositol 3-phosphate + Orthophosphate (R12124, EC 3.1.3.-). Catalysed by phosphatidylinositol 3,5-bisphosphate 5-phosphatase: fig4a (122825274).
  Polyprenol <=> Dolichol. Dolichol + NADP+ <=> Polyprenol + NADPH + H+ (R12299, EC 1.3.1.94). Catalysed by 3-oxo-5-alpha-steroid 4-dehydrogenase 3 / polyprenol reductase: srd5a3.
  Dolichol <=> Dolichyl phosphate. CTP + Dolichol <=> CDP + Dolichyl phosphate (R01018, EC 2.7.1.108). Catalysed by dolichol kinase: dolk (122846794).
  Dolichol <=> Dolichal. Dolichol + NADP+ <=> Dolichal + NADPH + H+ (R13403, EC 1.1.1.441). Catalysed by polyprenol dehydrogenase [NAD(P)H]: dhrsx (122826923), 122839352.
  Dolichal <=> ditrans,polycis-Polyprenal. Dolichal + NADP+ <=> ditrans,polycis-Polyprenal + NADPH + H+ (R13444, EC 1.3.1.94). Catalysed by 3-oxo-5-alpha-steroid 4-dehydrogenase 3 / polyprenol reductase: srd5a3.
  C22972 <=> C22966 + Hexadecanoic acid. C22972 + H2O <=> C22966 + Hexadecanoic acid (R12687, EC 3.-.-.-). Catalysed by GPI inositol-deacylase: pgap1.
  C22966 <=> C22967. C22966 + H2O <=> C22967 + Unsaturated fatty acid (R13395, EC 3.1.1.-). Catalysed by post-GPI attachment to proteins factor 3: pgap3.
  Daidzin <=> Daidzein. Daidzin + H2O <=> Daidzein + beta-D-Glucose (R13051, EC 3.2.1.21). Catalysed by beta-glucosidase: gba3.
  5alpha-Pregnane-3,20-dione <=> 5alpha-Pregnan-17alpha-ol-3,20-dione. 5alpha-Pregnane-3,20-dione + [Reduced NADPH---hemoprotein reductase] + Oxygen <=> 5alpha-Pregnan-17alpha-ol-3,20-dione + [Oxidized NADPH---hemoprotein reductase] + H2O (R13212, EC 1.14.14.19). Catalysed by steroid 17alpha-monooxygenase / 17alpha-hydroxyprogesterone deacetylase: 122820816, cyp17a1.
  (GlcN)1 (Man)3 (EtN)2 (P)2 (protein)1 (Ino-P)1 <=> (GalNAc)1 (GlcN)1 (Man)3 (EtN)2 (P)2 (protein)1 (Ino-P)1. UDP-N-acetyl-D-galactosamine + G13046 <=> UDP + G13350 (R13390). Catalysed by post-GPI attachment to proteins factor 4: pgap4 (122830256).
  (GalNAc)1 (GlcN)1 (Man)3 (EtN)2 (P)2 (protein)1 (Ino-P)1 <=> (Gal)1 (GalNAc)1 (GlcN)1 (Man)3 (EtN)2 (P)2 (protein)1 (Ino-P)1. UDP-D-galactose + G13350 <=> UDP + G13351 (R13391, EC 2.4.1.62). Catalysed by ganglioside galactosyltransferase: b3galt4.
  Polyprenol <=> ditrans,polycis-Polyprenal. Polyprenol + NAD+ <=> ditrans,polycis-Polyprenal + NADH + H+ (R13402, EC 1.1.1.441). Catalysed by polyprenol dehydrogenase [NAD(P)H]: dhrsx, 122839352.
  21-Deoxycortisol <=> 11beta-Hydroxyandrost-4-ene-3,17-dione. 21-Deoxycortisol + [Reduced NADPH---hemoprotein reductase] + Oxygen <=> 11beta-Hydroxyandrost-4-ene-3,17-dione + Acetate + [Oxidized NADPH---hemoprotein reductase] + H2O (R13460, EC 1.14.14.32). Catalysed by steroid 17alpha-monooxygenase / 17alpha-hydroxyprogesterone deacetylase: 122820816, cyp17a1.
  Acyl-[acyl-carrier protein] + Malonyl-[acyl-carrier protein] <=> 3-Oxoacyl-[acyl-carrier protein] + CO2 + Acyl-carrier protein (R02768, EC 2.3.1.179). Catalysed by 3-oxoacyl-[acyl-carrier-protein] synthase II: oxsm.

Other genes on the map:
  122836257: cytochrome b-c1 complex subunit Rieske, mitochondrial-like [K00411; EC 7.1.1.8]
  uqcrfs1 (122846824): cytochrome b-c1 complex subunit Rieske, mitochondrial [K00411; EC 7.1.1.8]
  CYTB (805449): cytochrome b [K00412]
  cyc1 (122834571): cytochrome c1, heme protein, mitochondrial [K00413]
  uqcrc1 (122834378): cytochrome b-c1 complex subunit 1, mitochondrial [K00414]
  122821813: cytochrome b-c1 complex subunit 2, mitochondrial [K00415]
  uqcrc2b (122823713): cytochrome b-c1 complex subunit 2, mitochondrial isoform X1 [K00415]
  122838034: cytochrome b-c1 complex subunit 6, mitochondrial-like [K00416]
  122840538: cytochrome b-c1 complex subunit 6, mitochondrial-like [K00416]
  uqcrb (122843288): cytochrome b-c1 complex subunit 7 [K00417]
  uqcrq (122837371): cytochrome b-c1 complex subunit 8 isoform X1 [K00418]
  uqcr10 (122847165): cytochrome b-c1 complex subunit 9 [K00419]
  122839027: cytochrome b-c1 complex subunit 10-like [K00420]
  uqcr11 (122841548): cytochrome b-c1 complex subunit 10 [K00420]
  scd (122823316): acyl-CoA desaturase [K00507; EC 1.14.19.1]
  scdb (122843019): stearoyl-CoA desaturase b [K00507; EC 1.14.19.1]
  b3gat1a (122832338): galactosylgalactosylxylosylprotein 3-beta-glucuronosyltransferase 1 isoform X1 [K00735; EC 2.4.1.135]
  b3gat1b (122845020): galactosylgalactosylxylosylprotein 3-beta-glucuronosyltransferase 1 isoform X1 [K00735; EC 2.4.1.135]
  st6gal2a (122840278): beta-galactoside alpha-2,6-sialyltransferase 2 [K00779; EC 2.4.3.1]
  glceb (122841808): D-glucuronyl C5-epimerase B isoform X1 [K01793; EC 5.1.3.17]
  ATP8 (805453): ATP synthase F0 subunit 8 [K02125]
  ATP6 (805454): ATP synthase F0 subunit 6 [K02126]
  atp5pb (122834049): ATP synthase F(0) complex subunit B1, mitochondrial isoform X1 [K02127]
  122822567: ATP synthase F(0) complex subunit C3, mitochondrial-like [K02128]
  atp5mc3a (122840187): ATP synthase membrane subunit c locus 3a [K02128]
  atp5mf (122822209): ATP synthase subunit f, mitochondrial [K02130]
  atp5pf (122827196): ATP synthase-coupling factor 6, mitochondrial [K02131]
  122827659: ATP synthase subunit alpha, mitochondrial-like [K02132]
  atp5f1a (122846815): ATP synthase subunit alpha, mitochondrial [K02132]
  atp5f1b (122827417): ATP synthase subunit beta, mitochondrial [K02133; EC 7.1.2.2]
  atp5f1d (122838993): ATP synthase subunit delta, mitochondrial [K02134]
  atp5f1e (122840009): ATP synthase subunit epsilon, mitochondrial [K02135]
  atp5f1c (122826735): ATP synthase subunit gamma, mitochondrial isoform X1 [K02136]
  atp5po (122837592): ATP synthase subunit O, mitochondrial [K02137]
  atp5pd (122829762): ATP synthase subunit d, mitochondrial [K02138]
  122841062: ATP synthase subunit g, mitochondrial-like [K02140]
  122844967: ATP synthase subunit g, mitochondrial-like [K02140]
  atp6v1h (122840794): V-type proton ATPase subunit H isoform X1 [K02144]
  atp6v1ab (122824629): V-type proton ATPase catalytic subunit A [K02145; EC 7.1.2.2]
  122844473: V-type proton ATPase catalytic subunit A-like [K02145; EC 7.1.2.2]
  atp6v0d1 (122844960): V-type proton ATPase subunit d 1 [K02146]
  atp6v1b2a (122842286): V-type proton ATPase subunit B, kidney isoform [K02147]
  122847204: V-type proton ATPase subunit B, brain isoform-like [K02147]
  atp6v1c1a (122831160): V-type proton ATPase subunit C 1-A [K02148]
  atp6v1c1b (122843488): V-type proton ATPase subunit C 1-B [K02148]
  atp6v1c2 (122845619): V-type proton ATPase subunit C 1-B [K02148]
  atp6v1d (122825719): V-type proton ATPase subunit D [K02149]
  atp6v1e1b (122826206): V-type proton ATPase subunit E 1 [K02150]
  atp6v1e1a (122835134): V-type proton ATPase subunit E 1a isoform X1 [K02150]
  atp6v1f (122826645): V-type proton ATPase subunit F [K02151]
  atp6v1g1 (122819599): V-type proton ATPase subunit G 1 [K02152]
  atp6v0e2 (122830276): ATPase H+ transporting V0 subunit e2 [K02153]
  atp6v0e1 (122837542): V-type proton ATPase subunit e 1 [K02153]
  atp6v0a1a (122821834): V-type proton ATPase 116 kDa subunit a isoform X1 [K02154]
  122823238: V-type proton ATPase 116 kDa subunit a1-like isoform X1 [K02154]
  atp6v0a2b (122828088): V-type proton ATPase 116 kDa subunit a [K02154]
  tcirg1b (122837632): T cell immune regulator 1, ATPase H+ transporting V0 subunit a3b [K02154]
  atp6v0a2a (122846877): V-type proton ATPase 116 kDa subunit a2 [K02154]
  atp6v0ca (122822338): ATPase H+ transporting V0 subunit ca [K02155]
  atp6v0cb (122822734): ATPase H+ transporting V0 subunit cb [K02155]
  COX1 (805447): cytochrome c oxidase subunit I [K02256; EC 7.1.1.9]
  cox11 (122823043): cytochrome c oxidase assembly protein COX11, mitochondrial [K02258]
  122840107: cytochrome c oxidase copper chaperone [K02260]
  COX2 (805448): cytochrome c oxidase subunit II [K02261]
  COX3 (805446): cytochrome c oxidase subunit III [K02262]
  122830648: cytochrome c oxidase subunit 4 isoform 2, mitochondrial [K02263]
  cox4i1 (122843022): cytochrome c oxidase subunit 4 isoform 1, mitochondrial [K02263]
  122836239: cytochrome c oxidase subunit 5A, mitochondrial [K02264]
  122840672: cytochrome c oxidase subunit 5A, mitochondrial-like [K02264]
  122819281: cytochrome c oxidase subunit 5B, mitochondrial-like [K02265]
  122842775: cytochrome c oxidase subunit 5B, mitochondrial [K02265]
  122846962: cytochrome c oxidase subunit 5B, mitochondrial-like [K02265]
  122822643: cytochrome c oxidase subunit 6A, mitochondrial [K02266]
  122828294: cytochrome c oxidase subunit 6A, mitochondrial [K02266]
  122822806: cytochrome c oxidase subunit 6B1 [K02267]
  122830476: cytochrome c oxidase subunit 6B1 [K02267]
  122843318: cytochrome c oxidase subunit 6B1-like [K02267]
  122834075: cytochrome c oxidase subunit 6C-1 [K02268]
  cox7a2l (122823814): cytochrome c oxidase subunit 7A-related protein, mitochondrial [K02270]
  122825559: cytochrome c oxidase subunit 7A2, mitochondrial [K02270]
  cox7a1 (122833293): cytochrome c oxidase subunit 7A2, mitochondrial [K02270]
  122844768: cytochrome c oxidase subunit 7B, mitochondrial [K02271]
  122826171: cytochrome c oxidase subunit 7C, mitochondrial [K02272]
  si:dkey-85n7.8 (122825307): COX8 domain-containing protein [K02273]
  122846541: cytochrome c oxidase subunit 8A, mitochondrial-like [K02273]
  fuom (122842326): fucose mutarotase [K02431; EC 5.1.3.29]
  gnpda1 (122837372): glucosamine-6-phosphate isomerase 1 [K02564; EC 3.5.99.6]
  122845935: glucosamine-6-phosphate isomerase 2 [K02564; EC 3.5.99.6]
  122837601: bifunctional heparan sulfate N-deacetylase/N-sulfotransferase 1-like [K02576; EC 3.5.1.-, 2.8.2.8]
  ndst2a (122842856): bifunctional heparan sulfate N-deacetylase/N-sulfotransferase 2 [K02577; EC 3.5.1.-, 2.8.2.8]
  ndst3 (122829902): bifunctional heparan sulfate N-deacetylase/N-sulfotransferase 4 isoform X1 [K02579; EC 3.5.1.-, 2.8.2.8]
  slc33a1 (122833319): acetyl-coenzyme A transporter 1 [K03372; EC 2.3.1.-]
  atp6v0b (122841064): V-type proton ATPase 21 kDa proteolipid subunit isoform X1 [K03661]
  atp6ap1a (122830579): ATPase H+ transporting accessory protein 1a [K03662]
  122834979: V-type proton ATPase subunit S1-like isoform X1 [K03662]
  ndufs4 (122828641): NADH dehydrogenase [ubiquinone] iron-sulfur protein 4, mitochondrial [K03937]
  ndufs5 (122843383): NADH dehydrogenase [ubiquinone] iron-sulfur protein 5 [K03938]
  ndufs6 (122843453): NADH dehydrogenase [ubiquinone] iron-sulfur protein 6, mitochondrial isoform X1 [K03939]
  ndufv3 (122839907): uncharacterized protein ndufv3 isoform X1 [K03944]
  ndufa1 (122837488): NADH dehydrogenase [ubiquinone] 1 alpha subcomplex subunit 1 [K03945]
  ndufa2 (122844812): NADH dehydrogenase [ubiquinone] 1 alpha subcomplex subunit 2 [K03946]
  ndufa3 (122830554): NADH dehydrogenase [ubiquinone] 1 alpha subcomplex subunit 3 [K03947]
  coxfa4a (122821942): cytochrome c oxidase subunit NDUFA4L [K03948]
  122823556: cytochrome c oxidase subunit NDUFA4-like [K03948]
  122833823: NADH dehydrogenase [ubiquinone] 1 alpha subcomplex subunit 4-like 2 [K03948]
  ndufa4l2a (122839975): NADH dehydrogenase [ubiquinone] 1 alpha subcomplex subunit 4-like 2 [K03948]
  ndufa5 (122826061): NADH dehydrogenase [ubiquinone] 1 alpha subcomplex subunit 5 [K03949]
  ndufa6 (122822151): NADH dehydrogenase [ubiquinone] 1 alpha subcomplex subunit 6 [K03950]
  ndufa7 (122838853): NADH dehydrogenase [ubiquinone] 1 alpha subcomplex subunit 7 [K03951]
  ndufa8 (122847238): NADH dehydrogenase [ubiquinone] 1 alpha subcomplex subunit 8 [K03952]
  ndufa9a (122835128): NADH dehydrogenase [ubiquinone] 1 alpha subcomplex subunit 9, mitochondrial [K03953]
  ndufa10 (122840203): NADH dehydrogenase [ubiquinone] 1 alpha subcomplex subunit 10, mitochondrial [K03954]
  ndufab1b (122822278): NADH:ubiquinone oxidoreductase subunit AB1b [K03955]
  ndufa11 (122838367): NADH dehydrogenase [ubiquinone] 1 alpha subcomplex subunit 11 [K03956]
  122825054: NADH dehydrogenase [ubiquinone] 1 beta subcomplex subunit 1-like [K03957]
  ndufb2 (122826615): NADH dehydrogenase [ubiquinone] 1 beta subcomplex subunit 2, mitochondrial isoform X1 [K03958]
  ndufb3 (122840739): NADH dehydrogenase [ubiquinone] 1 beta subcomplex subunit 3 [K03959]
  ndufb4 (122823905): NADH dehydrogenase [ubiquinone] 1 beta subcomplex subunit 4 [K03960]
  ndufb5 (122838671): NADH dehydrogenase [ubiquinone] 1 beta subcomplex subunit 5, mitochondrial [K03961]
  ndufb6 (122829440): NADH dehydrogenase [ubiquinone] 1 beta subcomplex subunit 6 [K03962]
  ndufb7 (122829704): NADH dehydrogenase [ubiquinone] 1 beta subcomplex subunit 7 [K03963]
  ndufb8 (122823107): NADH dehydrogenase [ubiquinone] 1 beta subcomplex subunit 8, mitochondrial [K03964]
  ndufb9 (122844123): NADH dehydrogenase [ubiquinone] 1 beta subcomplex subunit 9 isoform X1 [K03965]
  ndufb10 (122822491): NADH dehydrogenase [ubiquinone] 1 beta subcomplex subunit 10 [K03966]
  ndufc1 (122836569): NADH dehydrogenase [ubiquinone] 1 subunit C1, mitochondrial [K03967]
  ndufc2 (122832674): NADH dehydrogenase [ubiquinone] 1 subunit C2 [K03968]
  gpaa1 (122841252): glycosylphosphatidylinositol anchor attachment 1 protein isoform X1 [K05289]
  pigk (122840891): GPI-anchor transamidase [K05290]
  pigs (122844397): GPI transamidase component PIG-S [K05291]
  pigt (122836095): GPI transamidase component PIG-T [K05292]
  pigu (122834660): phosphatidylinositol glycan anchor biosynthesis class U protein [K05293]
  122839963: cytochrome c-b-like [K08738]
  122839964: cytochrome c-b [K08738]
  122842717: cytochrome c [K08738]
  122843364: cytochrome c iso-1/iso-2-like [K08738]
  b4galnt3b (122835521): beta-1,4-N-acetylgalactosaminyltransferase 3 [K09656; EC 2.4.1.244]
  b4galnt4a (122835285): N-acetyl-beta-glucosaminyl-glycoprotein 4-beta-N-acetylgalactosaminyltransferase 1 [K09657; EC 2.4.1.244]
  122836200: carbohydrate sulfotransferase 8-like isoform X1 [K09672; EC 2.8.2.-]
  122847252: carbohydrate sulfotransferase 8-like isoform X1 [K09672; EC 2.8.2.-]
  chst10 (122827447): carbohydrate sulfotransferase 10 [K09674; EC 2.8.2.-]
  b3gat2 (122842280): galactosylgalactosylxylosylprotein 3-beta-glucuronosyltransferase 2 [K10157; EC 2.4.1.135]
  ndufb11 (122830177): NADH dehydrogenase [ubiquinone] 1 beta subcomplex subunit 11, mitochondrial [K11351]
  ndufa12 (122826222): NADH dehydrogenase [ubiquinone] 1 alpha subcomplex subunit 12 [K11352]
  ndufa13 (122840990): NADH dehydrogenase [ubiquinone] 1 alpha subcomplex subunit 13 [K11353]
  pdhx (122835567): dihydrolipoamide dehydrogenase-binding protein of pyruvate dehydrogenase complex [K13997]
  si:dkey-96f10.1 (122830924): 6-phosphofructo-2-kinase/fructose-2, 6-bisphosphatase isoform X1 [K19028; EC 2.7.1.105, 3.1.3.46]
  122835012: 6-phosphofructo-2-kinase/fructose-2, 6-bisphosphatase-like isoform X1 [K19028; EC 2.7.1.105, 3.1.3.46]
  pfkfb2b (122834232): 6-phosphofructo-2-kinase/fructose-2, 6-bisphosphatase 2 isoform X1 [K19029; EC 2.7.1.105, 3.1.3.46]
  122838554: 6-phosphofructo-2-kinase/fructose-2, 6-bisphosphatase 2-like isoform X1 [K19029; EC 2.7.1.105, 3.1.3.46]
  122834337: 6-phosphofructo-2-kinase/fructose-2, 6-bisphosphatase 4-like isoform X1 [K19030; EC 2.7.1.105, 3.1.3.46]
  pfkfb4b (122834692): 6-phosphofructo-2-kinase/fructose-2, 6-bisphosphatase 4b isoform X1 [K19030; EC 2.7.1.105, 3.1.3.46]

Modules complete in this genome:
  Steroid hormone biosynthesis, cholesterol => pregnenolone => progesterone (M00107)
  C21-Steroid hormone biosynthesis, progesterone => cortisol/cortisone (M00109)
  C19/C18-Steroid hormone biosynthesis, pregnenolone => androstenedione => estrone (M00110)
  Serine biosynthesis, glycerate-3P => serine (M00020)
  GABA (gamma-Aminobutyrate) shunt (M00027)
  Thyroid hormone biosynthesis, tyrosine => triiodothyronine/thyroxine (M00043)
  C10-C20 isoprenoid biosynthesis, non-plant eukaryotes (M00367)
  Urea cycle (M00029)
  Methionine degradation (M00035)
  Ubiquinone biosynthesis, eukaryotes, 4-hydroxybenzoate + polyprenyl-PP => ubiquinone (M00128)
  Pyrimidine degradation, uracil => beta-alanine, thymine => 3-aminoisobutanoate (M00046)
  Adenine ribonucleotide biosynthesis, IMP => ADP,ATP (M00049)
  Guanine ribonucleotide biosynthesis, IMP => GDP,GTP (M00050)
  Pyrimidine ribonucleotide biosynthesis, UMP => UDP/UTP,CDP/CTP (M00052)
  Inositol phosphate metabolism, PI=> PIP2 => Ins(1,4,5)P3 => Ins(1,3,4,5)P4 (M00130)
  Inositol phosphate metabolism, Ins(1,3,4,5)P4 => Ins(1,3,4)P3 => myo-inositol (M00131)
  Inositol phosphate metabolism, Ins(1,3,4)P3 => phytate (M00132)
  Polyamine biosynthesis, arginine => ornithine => putrescine (M00134)
  Lysine degradation, lysine => saccharopine => acetoacetyl-CoA (M00032)
  Deoxyribonucleotide biosynthesis, ADP/GDP/CDP/UDP => dATP/dGTP/dCTP/dUTP (M00053)
  Leucine degradation, leucine => acetoacetate + acetyl-CoA (M00036)
  beta-Oxidation, acyl-CoA synthesis (M00086)
  GABA biosynthesis, eukaryotes, putrescine => GABA (M00135)
  GPI-anchor biosynthesis, core oligosaccharide (M00065)
  Lactosylceramide biosynthesis (M00066)
  C1-unit interconversion, eukaryotes (M00141)
  NADH:ubiquinone oxidoreductase, mitochondria (M00142)
  N-glycan precursor biosynthesis (M00055)
  Glycosaminoglycan biosynthesis, linkage tetrasaccharide (M00057)
  Glycosaminoglycan biosynthesis, chondroitin sulfate backbone (M00058)
  Glycosaminoglycan biosynthesis, heparan sulfate backbone (M00059)
  Cysteine biosynthesis, homocysteine + serine => cysteine (M00338)
  Melatonin biosynthesis, animals, tryptophan => serotonin => melatonin (M00037)
  Tryptophan metabolism, tryptophan => kynurenine => 2-aminomuconate (M00038)
  Catecholamine biosynthesis, tyrosine => dopamine => noradrenaline => adrenaline (M00042)
  Tyrosine degradation, tyrosine => homogentisate (M00044)
  Histidine degradation, histidine => N-formiminoglutamate => glutamate (M00045)
  Creatine pathway (M00047)
  NADH dehydrogenase (ubiquinone) Fe-S protein/flavoprotein complex, mitochondria (M00143)
  NADH dehydrogenase (ubiquinone) 1 alpha subcomplex (M00146)
  NADH dehydrogenase (ubiquinone) 1 beta subcomplex (M00147)
  Succinate dehydrogenase (ubiquinone) (M00148)
  Citrate cycle, first carbon oxidation, oxaloacetate => 2-oxoglutarate (M00010)
  Citrate cycle, second carbon oxidation, 2-oxoglutarate => oxaloacetate (M00011)
  Glycolysis, core module involving three-carbon compounds (M00002)
  Gluconeogenesis, oxaloacetate => fructose-6P (M00003)
  Pentose phosphate pathway (Pentose phosphate cycle) (M00004)
  PRPP biosynthesis, ribose-5P => PRPP (M00005)
  Pentose phosphate pathway, oxidative phase, glucose-6P => ribulose-5P (M00006)
  Glycolysis (Embden-Meyerhof pathway), glucose => pyruvate (M00001)
  Glutathione biosynthesis, glutamate => glutathione (M00118)
  Fatty acid elongation in endoplasmic reticulum (M00415)
  Pentose phosphate pathway, non-oxidative phase, fructose-6P => ribose-5P (M00007)
  Citrate cycle (TCA cycle, Krebs cycle) (M00009)
  Cholecalciferol biosynthesis (M00103)
  Glucuronate pathway (uronate pathway) (M00014)
  Proline biosynthesis, glutamate => proline (M00015)
  Coenzyme A biosynthesis, pantothenate => CoA (M00120)
  C5 isoprenoid biosynthesis, mevalonate pathway (M00095)
  Acylglycerol degradation (M00098)
  Sphingosine biosynthesis (M00099)
  Sphingosine degradation (M00100)
  Cholesterol biosynthesis, FPP => cholesterol (M00101)
  Propanoyl-CoA metabolism, propanoyl-CoA => succinyl-CoA (M00741)
  Purine degradation, xanthine => urea (M00546)
  Cytochrome bc1 complex respiratory unit (M00151)
  Cytochrome bc1 complex (M00152)
  Cytochrome c oxidase (M00154)
  UDP-Glc biosynthesis, Glc => UDP-Glc (M00549)
  Betaine biosynthesis, choline => betaine (M00555)
  Glycine cleavage system (M00621)
  Galactose degradation, Leloir pathway, galactose => alpha-D-glucose-1P (M00632)
  UDP-Gal biosynthesis, Gal => UDP-Gal (M00554)
  Sulfoglycolipids biosynthesis, ceramide/1-alkyl-2-acylglycerol => sulfatide/seminolipid (M00067)
  Glycosphingolipid biosynthesis, ganglio series, LacCer => GT3 (M00069)
  Glycosphingolipid biosynthesis, lacto-series, LacCer => Lc4Cer (M00070)
  Glycosphingolipid biosynthesis, neolacto-series, LacCer => nLc4Cer (M00071)
  N-glycosylation by oligosaccharyltransferase (M00072)
  N-glycan precursor trimming (M00073)
  N-glycan biosynthesis, complex type (M00075)
  Dermatan sulfate degradation (M00076)
  Chondroitin sulfate degradation (M00077)
  V-type ATPase, eukaryotes (M00160)
  Heparan sulfate degradation (M00078)
  Keratan sulfate degradation (M00079)
  Fatty acid biosynthesis, initiation (M00082)
  Fatty acid biosynthesis, elongation (M00083)
  Pyruvate oxidation, pyruvate => acetyl-CoA (M00307)
  Fatty acid elongation in mitochondria (M00085)
  beta-Oxidation (M00087)
  Triacylglycerol biosynthesis (M00089)
  Phosphatidylcholine (PC) biosynthesis, choline => PC (M00090)
  Phosphatidylcholine (PC) biosynthesis, PE => PC (M00091)
  Phosphatidylethanolamine (PE) biosynthesis, ethanolamine => PE (M00092)
  Ceramide biosynthesis (M00094)
  beta-Oxidation, peroxisome, VLCFA (M00861)
  Fatty acid biosynthesis in mitochondria, animals (M00873)
  Heme biosynthesis, animals and fungi, glycine => heme (M00868)
  Tetrahydrobiopterin biosynthesis, GTP => BH4 (M00842)
  Arginine biosynthesis, ornithine => arginine (M00844)
  Glycogen degradation, glycogen => glucose-6P (M00855)
  Glycogen biosynthesis, glucose-1P => glycogen/starch (M00854)
  Lipoic acid biosynthesis, eukaryotes, octanoyl-ACP => dihydrolipoyl-H (M00882)
  Lipoic acid biosynthesis, animals and bacteria, octanoyl-ACP => dihydrolipoyl-H => dihydrolipoyl-E2 (M00883)
  Molybdenum cofactor biosynthesis, GTP => molybdenum cofactor (M00880)
  UDP-GlcNAc biosynthesis, eukaryotes, Fru-6P => UDP-GlcNAc (M00892)
  O-glycan biosynthesis, mannose type (core M3) (M00872)
  Pyrimidine deoxyribonucleotide biosynthesis, UDP => dTTP (M00938)
  Proline degradation, proline => glutamate (M00970)
  Proline metabolism (M00972)
  Guanine ribonucleotide degradation, GMP => Urate (M00959)
  CMP-Neu5Ac/Neu5Gc biosynthesis, animals, UDP-GlcNAc => CMP-Neu5Ac => CMP-Neu5Gc (M00955)
  Betaine metabolism, animals, betaine => glycine (M00974)
  Adenine ribonucleotide degradation, AMP => Urate (M00958)
  NAD biosynthesis, tryptophan => quinolinate => NAD (M00912)
  GDP-L-Fuc biosynthesis, GDP-Man => GDP-L-Fuc (M01016)
  GPI-anchor remodeling (M00983)
  UDP-GlcNAc biosynthesis, GlcNAc => UDP-GlcNAc (M01003)
  GDP-Man biosynthesis, Man => GDP-Man (M01015)
  GDP-L-Fuc biosynthesis, L-Fuc => GDP-L-Fuc (M01001)
  GDP-Man biosynthesis, Fru-6P => GDP-Man (M01000)
  C19-Steroid hormone biosynthesis, pregnenolone => testosterone => dihydrotestosterone (M00976)

Related pathways:
  Glycolysis / Gluconeogenesis; Citrate cycle (TCA cycle); Pentose phosphate pathway; Pentose and glucuronate interconversions; Fructose and mannose metabolism; Galactose metabolism; Ascorbate and aldarate metabolism; Fatty acid biosynthesis; Fatty acid elongation; Fatty acid degradation; Steroid biosynthesis; Primary bile acid biosynthesis; Ubiquinone and other terpenoid-quinone biosynthesis; Steroid hormone biosynthesis; Oxidative phosphorylation; Arginine biosynthesis; Purine metabolism; Caffeine metabolism; Pyrimidine metabolism; Alanine, aspartate and glutamate metabolism; Glycine, serine and threonine metabolism; Cysteine and methionine metabolism; Valine, leucine and isoleucine degradation; Valine, leucine and isoleucine biosynthesis; Lysine degradation; Arginine and proline metabolism; Histidine metabolism; Tyrosine metabolism; Phenylalanine metabolism; Tryptophan metabolism; Phenylalanine, tyrosine and tryptophan biosynthesis; beta-Alanine metabolism; Taurine and hypotaurine metabolism; Phosphonate and phosphinate metabolism; Selenocompound metabolism; D-Amino acid metabolism; Glutathione metabolism; Starch and sucrose metabolism; N-Glycan biosynthesis; Other glycan degradation; Mucin type O-glycan biosynthesis; Various types of N-glycan biosynthesis; Other types of O-glycan biosynthesis; Mannose type O-glycan biosynthesis; Amino sugar and nucleotide sugar metabolism; Neomycin, kanamycin and gentamicin biosynthesis; Glycosaminoglycan degradation; Glycosaminoglycan biosynthesis - chondroitin sulfate / dermatan sulfate; Glycosaminoglycan biosynthesis - keratan sulfate; Glycosaminoglycan biosynthesis - heparan sulfate / heparin; Glycerolipid metabolism; Inositol phosphate metabolism; Glycosylphosphatidylinositol (GPI)-anchor biosynthesis; Glycerophospholipid metabolism; Ether lipid metabolism; Arachidonic acid metabolism; Linoleic acid metabolism; alpha-Linolenic acid metabolism; Sphingolipid metabolism; Glycosphingolipid biosynthesis - lacto and neolacto series; Glycosphingolipid biosynthesis - globo and isoglobo series; Glycosphingolipid biosynthesis - ganglio series; Pyruvate metabolism; Glyoxylate and dicarboxylate metabolism; Propanoate metabolism; Butanoate metabolism; One carbon pool by folate; Thiamine metabolism; Riboflavin metabolism; Vitamin B6 metabolism; Nicotinate and nicotinamide metabolism; Pantothenate and CoA biosynthesis; Biotin metabolism; Lipoic acid metabolism; Folate biosynthesis; Retinol metabolism; Porphyrin metabolism; Terpenoid backbone biosynthesis; Nitrogen metabolism; Sulfur metabolism; Metabolism of xenobiotics by cytochrome P450; Drug metabolism - cytochrome P450; Drug metabolism - other enzymes; Biosynthesis of unsaturated fatty acids
